One subsystem of KBase model GCF_000012085.2, a genome-scale metabolic model of Borrelia turicatae 91E135: 6 reactions and 1 gene.
The model file names no subsystems; reactions are grouped by the subsystem or pathway that their identifiers have in BiGG, VMH, KEGG or MetaCyc, so a group may be only a fragment of its pathway.

1. L-Glutamine amidohydrolase, EC 3.5.1.2, 3.5.1.38, 6.3.5.4
   H2O + L-Glutamine → NH3 + L-Glutamate  (cytosol)
   Genes: BT0_RS02610

2. (S)-1-pyrroline-5-carboxylate:NAD+ oxidoreductase, EC 1.5.1.12
   NADH + L-Glutamate + H+ → 2 H2O + NAD + 1-Pyrroline-5-carboxylate  (cytosol)

3. L-glutamate 1-carboxy-lyase (4-aminobutanoate-forming), EC 4.1.1.15
   L-Glutamate + H+ → CO2 + GABA  (cytosol)

4. L-aspartate 4-carboxy-lyase (L-alanine-forming), EC 4.1.1.12
   CO2 + L-Alanine → L-Aspartate + H+  (cytosol)

5. L-Aspartate:ammonia ligase (AMP-forming), EC 6.3.1.1, 6.3.5.4
   ATP + NH3 + L-Aspartate → PPi + AMP + 2 H+ + L-Asparagine  (cytosol)

6. L-Glutamate:NAD+ oxidoreductase (deaminating), EC 1.4.1.2, 1.4.1.3, 1.4.1.4
   NADH + NH3 + 2-Oxoglutarate + H+ → H2O + NAD + L-Glutamate  (cytosol)

Subsystem: Alanine, aspartate and glutamate metabolism